Transport of unknown mechanism in an organism or community that the file does not name
Subsystem of SRR9220057.asm1 (Gibbons-Lab/2021_microbiome_course_data), a genome-scale metabolic model of an organism or community that the file does not name. It holds 5 reactions and 1 gene.
The model file names no subsystems; reactions are grouped by the subsystem or pathway that their identifiers have in BiGG, VMH, KEGG or MetaCyc, so a group may be only a fragment of its pathway.

reaction | equation | compartment | EC | gene rule | PMID
Acetamide transport, extracellular | Acetamide [extracellular space] → Acetamide [cytosol] | several | - | - | -
Release of biotin across the basolatral membrane | Biotin [cytosol] ⇌ Biotin [extracellular space] | several | - | - | -
IBTOLt | Isobutanol [cytosol] → Isobutanol [extracellular space] | several | - | - | -
M4POt | 4-methylphenol [cytosol] → 4-methylphenol [extracellular space] | several | - | - | -
Inorganic phosphate exchange, diffusion | Phosphate [cytosol] → Phosphate [extracellular space] | several | - | k141_1511_2 | -